Membrane Lipid Metabolism in an organism or community that the file does not name
Subsystem of EintestinalisATCC50506 (maureencarey/paradigm), a genome-scale metabolic model of an organism or community that the file does not name. It holds 12 reactions and 1 gene.
The model file names no subsystems; reactions are grouped by the subsystem or pathway that their identifiers have in BiGG, VMH, KEGG or MetaCyc, so a group may be only a fragment of its pathway.

1. Acetyl-CoA acyltransferase (hexadecanoyl-CoA), (r)
   3-Oxooctadecanoyl-CoA + CoA → Acetyl-CoA + Palmitoyl-CoA (n-C16:0CoA)  (cytosol)
   Genes: Eint_060870-t26_1-p1

2. Acetyl-CoA C-acyltransferase (butanoyl-CoA) (r), EC 2.3.1.16, 2.3.1.9
   Acetyl-CoA + Butanoyl-CoA → 3-Oxohexanoyl-CoA + CoA  (cytosol)
   Genes: Eint_060870-t26_1-p1

3. 3-hydroxyacyl-CoA dehydrogenase (3-oxohexanoyl-CoA), EC 1.1.1.35, 1.1.1.211
   3-Oxohexanoyl-CoA + H+ + NADH → (S)-3-Hydroxyhexanoyl-CoA + NAD+  (cytosol)

4. 3-hydroxyacyl-CoA dehydratase (3-hydroxyhexanoyl-CoA), EC 4.2.1.17, 4.2.1.74
   (S)-3-Hydroxyhexanoyl-CoA → H2O + Trans-Hex-2-enoyl-CoA  (cytosol)

5. Acetyl-CoA C-acyltransferase (hexanoyl-CoA) (r), EC 2.3.1.9
   Acetyl-CoA + Hexanoyl-CoA (n-C6:0CoA) → 3-Oxooctanoyl-CoA + CoA  (cytosol)
   Genes: Eint_060870-t26_1-p1

6. Acetyl-CoA C-acyltransferase (3-oxovaleryl-CoA)
   Acetyl-CoA + Propanoyl-CoA → 3-Ocopentanoyl-CoA + CoA  (cytosol)
   Genes: Eint_060870-t26_1-p1

7. Acetyl-CoA C-acetyltransferase, EC 2.3.1.9
   2 Acetyl-CoA → Acetoacetyl-CoA + CoA  (cytosol)
   Genes: Eint_060870-t26_1-p1

8. Acetyl-CoA C-acyltransferase (octanoyl-CoA) (r), EC 2.3.1.16, 2.3.1.9
   Acetyl-CoA + Octanoyl-CoA (n-C8:0CoA) → 3-Oxodecanoyl-CoA + CoA  (cytosol)
   Genes: Eint_060870-t26_1-p1

9. Acetyl-CoA C-acyltransferase (decanoyl-CoA) (r), EC 2.3.1.9
   Acetyl-CoA + Decanoyl-CoA (n-C10:0CoA) → 3-Oxododecanoyl-CoA + CoA  (cytosol)
   Genes: Eint_060870-t26_1-p1

10. Acetyl-CoA C-acyltransferase (dodecanoyl-CoA) (r), EC 2.3.1.16, 2.3.1.9
   Acetyl-CoA + Dodecanoyl-CoA (n-C12:0CoA) → 3-Oxotetradecanoyl-CoA + CoA  (cytosol)
   Genes: Eint_060870-t26_1-p1

11. Acetyl-CoA C-acyltransferase (tetradecanoyl-CoA) (r), EC 2.3.1.16, 2.3.1.155, 2.3.1.9
   Acetyl-CoA + Tetradecanoyl-CoA (n-C14:0CoA) → 3-Oxohexadecanoyl-CoA + CoA  (cytosol)
   Genes: Eint_060870-t26_1-p1

12. Acetyl-CoA carboxylase, EC 6.4.1.2
   Acetyl-CoA + ATP + Bicarbonate → ADP + H+ + Malonyl CoA C24H33N7O19P3S + Phosphate  (cytosol)